Taurine and hypotaurine metabolism in Stenotrophomonas maltophilia D457
Subsystem of Path2Models BMID000000142252, a genome-scale metabolic model of Stenotrophomonas maltophilia D457. It holds 3 reactions and 6 genes.
The model assigns no subsystems; reactions are grouped by the KEGG pathway of their KEGG reaction, so a group may be only a fragment of its pathway. Arrows are two-way because the pipeline did not curate directions.

1. L-glutamate:NAD+ oxidoreductase (deaminating), EC 1.4.1.2, 1.4.1.3, 1.4.1.4
   H2O + NAD(+) + L-glutamate <-> H(+) + NADH(2-) + NH4(+) + 2-oxoglutarate  (intracellular)
   Genes: SMD_2745 or SMD_0063 or SMD_0064

2. L-Alanine:NAD+ oxidoreductase (deaminating), EC 1.4.1.1
   H2O + L-alanine zwitterion + NAD(+) <-> H(+) + NADH(2-) + NH4(+) + pyruvate  (intracellular)
   Genes: SMD_3555

3. (5-L-glutamyl)-peptide:taurine 5-glutamyltransferase, EC 2.3.2.2
   taurine + (5-L-Glutamyl)-peptide <-> a peptide + 5-Glutamyl-taurine  (intracellular)
   Genes: SMD_1750 or SMD_3514